One subsystem of GCA_006742065.1 (dienerlab/2026_strain_course), a genome-scale metabolic model of an organism or community that the file does not name: 47 reactions and 23 genes.

1. ATP phosphohydrolase (protein-secreting), EC 7.1.2.2
   H2O + ATP → Phosphate + H+ + ADP  (cytosol)
   Genes: AP019716_1_1082 or AP019716_1_420 or AP019716_1_1766 or AP019716_1_2068 or AP019716_1_2132 or AP019716_1_2152 or AP019716_1_2362 or AP019716_1_2780 or AP019716_1_2975 or AP019716_1_3200 or AP019716_1_736 or AP019717_1_501 or AP019717_1_607 or AP019717_1_76 or AP019717_1_78
   KEGG R00086; MetaNetX MNXR96131

2. ATP:2'-deoxy-5-hydroxymethylcytidine-5'-diphosphate phosphotransferase, EC 2.7.4.6
   ATP + 2'-Deoxy-5-hydroxymethylcytidine-5'-diphosphate ⇌ ADP + 2'-Deoxy-5-hydroxymethylcytidine-5'-triphosphate  (cytosol)
   Genes: AP019716_1_193
   KEGG R00139; MetaNetX MNXR106405

3. ATP:5-hydroxymethyldeoxycytidylate phosphotransferase, EC 2.7.4.12, 2.7.4.13, 2.7.4.9
   ADP + 2'-Deoxy-5-hydroxymethylcytidine-5'-diphosphate ⇌ H+ + ATP + 5-Hydroxymethyldeoxycytidylate  (cytosol)
   Genes: AP019716_1_131
   KEGG R00140; MetaNetX MNXR106406

4. UDP phosphohydrolase, EC 3.6.1.6
   H2O + UDP → Phosphate + 2 H+ + UMP  (cytosol)
   KEGG R00155; MetaNetX MNXR101931

5. ATP:UDP phosphotransferase, EC 2.7.4.6
   ATP + UDP ⇌ ADP + UTP  (cytosol)
   Genes: AP019716_1_193
   KEGG R00156; MetaNetX MNXR101935

6. UTP phosphohydrolase, EC 3.6.1.15
   H2O + UTP → Phosphate + H+ + UDP  (cytosol)
   KEGG R00159; MetaNetX MNXR101933

7. GDP phosphohydrolase, EC 3.6.1.6
   H2O + GDP → Phosphate + 2 H+ + GMP  (cytosol)
   KEGG R00328; MetaNetX MNXR101928

8. ATP:GDP phosphotransferase, EC 2.7.4.6
   ATP + GDP ⇌ ADP + GTP  (cytosol)
   Genes: AP019716_1_193
   KEGG R00330; MetaNetX MNXR96119

9. GTP phosphohydrolase (vesicle-releasing), EC 3.6.1.15
   H2O + GTP → Phosphate + H+ + GDP  (cytosol)
   KEGG R00335; MetaNetX MNXR102043

10. Thiamin diphosphate phosphohydrolase, EC 3.6.1.15
   H2O + TPP → Phosphate + 2 H+ + Thiamine phosphate  (cytosol)
   KEGG R00615; MetaNetX MNXR104756

11. ATP:deoxynucleoside-phosphate phosphotransferase, EC 2.7.4.12, 2.7.4.13, 2.7.4.9
   ATP + Deoxynucleoside phosphate ⇌ ADP + Deoxynucleoside diphosphate  (cytosol)
   Genes: AP019716_1_131 or AP019716_1_1911

12. nucleoside-triphosphatase (XTP), EC 3.6.1.15
   H2O + XTP → Phosphate + H+ + XDP  (cytosol)
   MetaNetX MNXR102041

13. dCMP deaminase (CMP), EC 3.5.4.12
   H2O + H+ + CMP → NH3 + UMP  (cytosol)
   Genes: AP019716_1_412

14. ATP:nucleoside-diphosphate phosphotransferase, EC 2.7.4.6
   ATP + NDP ⇌ ADP + NTP  (cytosol)
   Genes: AP019716_1_193
   KEGG R00331; MetaNetX MNXR106478

15. NTP phosphohydrolase, EC 3.6.1.15
   H2O + NTP → Phosphate + H+ + NDP  (cytosol)
   KEGG R02319; MetaNetX MNXR107440

16. CDP phosphohydrolase, EC 3.6.1.6
   H2O + CDP → Phosphate + 2 H+ + CMP  (cytosol)
   KEGG R00514; MetaNetX MNXR96559

17. CTP phosphohydrolase, EC 3.6.1.15
   H2O + CTP → Phosphate + H+ + CDP  (cytosol)
   KEGG R00569; MetaNetX MNXR102045

18. ATP:CDP phosphotransferase, EC 2.7.4.6
   ATP + CDP ⇌ ADP + CTP  (cytosol)
   Genes: AP019716_1_193
   KEGG R00570; MetaNetX MNXR101936

19. 2'-Deoxycytidine diphosphate:oxidized-thioredoxin 2'-oxidoreductase, EC 1.17.4.1
   CDP + trdrd → H2O + dCDP + trdox  (cytosol)
   Genes: AP019716_1_216 and AP019716_1_217
   KEGG R02024; MetaNetX MNXR104064

20. dCDP nucleotidohydrolase, EC 3.6.1.9, 3.6.1.12, 3.6.1.65
   H2O + dCDP → Phosphate + 2 H+ + dCMP  (cytosol)
   Genes: AP019716_1_471
   KEGG R01667; MetaNetX MNXR101930

21. dCMP aminohydrolase, EC 3.5.4.12
   H2O + H+ + dCMP → NH3 + dUMP  (cytosol)
   Genes: AP019716_1_412
   KEGG R01663; MetaNetX MNXR97185

22. ATP:dUMP phosphotransferase, EC 2.7.4.12, 2.7.4.13, 2.7.4.9
   H+ + ATP + dUMP ⇌ ADP + dUDP  (cytosol)
   Genes: AP019716_1_131
   KEGG R02098; MetaNetX MNXR105160

23. ATP:dUDP phosphotransferase, EC 2.7.4.6
   ATP + dUDP ⇌ ADP + dUTP  (cytosol)
   Genes: AP019716_1_193
   KEGG R02331; MetaNetX MNXR101938

24. dUTP nucleotidohydrolase, EC 3.6.1.15
   H2O + dUTP → Phosphate + H+ + dUDP  (cytosol)
   KEGG R02330; MetaNetX MNXR102047

25. 5,10-Methylenetetrahydrofolate:dUMP C-methyltransferase, EC 2.1.1.45
   5-10-Methylenetetrahydrofolate + dUMP → Dihydrofolate + dTMP  (cytosol)
   Genes: AP019716_1_3392
   KEGG R02101; MetaNetX MNXR104889

26. ATP:dTMP phosphotransferase, EC 2.7.4.12, 2.7.4.13, 2.7.4.9
   H+ + ATP + dTMP ⇌ ADP + dTDP  (cytosol)
   Genes: AP019716_1_131
   KEGG R02094; MetaNetX MNXR97804

27. dTDP phosphohydrolase, EC 3.6.1.6
   H2O + dTDP → Phosphate + 2 H+ + dTMP  (cytosol)
   KEGG R02092; MetaNetX MNXR97807

28. TMDSf, EC 2.1.1.45
   5-10-Methylenetetrahydrofolate + dUMP + FMNH2 ⇌ H+ + FMN + Tetrahydrofolate + dTMP  (cytosol)
   Genes: AP019716_1_3392

29. ATP:dTDP phosphotransferase, EC 2.7.4.6
   ATP + dTDP ⇌ ADP + TTP  (cytosol)
   Genes: AP019716_1_193
   KEGG R02093; MetaNetX MNXR101937

30. NUCLEOSIDE-TRIPHOSPHATASE-RXN, EC 3.6.1.15
   H2O + TTP → Phosphate + H+ + dTDP  (cytosol)

31. ATP:dCDP phosphotransferase, EC 2.7.4.6
   ATP + dCDP ⇌ ADP + dCTP  (cytosol)
   Genes: AP019716_1_193
   KEGG R02326; MetaNetX MNXR101939

32. nucleoside triphosphate phosphohydrolase, EC 3.6.1.15
   H2O + dCTP → Phosphate + H+ + dCDP  (cytosol)
   MetaNetX MNXR102046

33. 2'-Deoxyribonucleoside diphosphate:oxidized-thioredoxin 2'-oxidoreductase, EC 1.17.4.1
   H2O + trdox + 2'-Deoxyribonucleoside diphosphate ⇌ trdrd + Ribonucleoside diphosphate  (cytosol)
   Genes: AP019716_1_216 and AP019716_1_217
   KEGG R04294; MetaNetX MNXR108790

34. 2'-Deoxyadenosine 5'-diphosphate:oxidized-thioredoxin 2'-oxidoreductase, EC 1.17.4.1
   ADP + trdrd → H2O + dADP + trdox  (cytosol)
   Genes: AP019716_1_216 and AP019716_1_217
   KEGG R02017; MetaNetX MNXR104060

35. ATP:dADP phosphotransferase, EC 2.7.4.6
   ATP + dADP ⇌ ADP + dATP  (cytosol)
   Genes: AP019716_1_193
   KEGG R01137; MetaNetX MNXR101940

36. nucleoside triphosphate phosphohydrolase, EC 3.6.1.15
   H2O + dATP → Phosphate + H+ + dADP  (cytosol)
   MetaNetX MNXR102042

37. 2'-Deoxyguanosine 5'-diphosphate:oxidized-thioredoxin 2'-oxidoreductase, EC 1.17.4.1
   GDP + trdrd → H2O + dGDP + trdox  (cytosol)
   Genes: AP019716_1_216 and AP019716_1_217
   KEGG R02019; MetaNetX MNXR104062

38. ATP:dGDP phosphotransferase, EC 2.7.4.6
   ATP + dGDP ⇌ ADP + dGTP  (cytosol)
   Genes: AP019716_1_193
   KEGG R01857; MetaNetX MNXR96118

39. nucleoside triphosphate phosphohydrolase, EC 3.6.1.15
   H2O + dGTP → Phosphate + H+ + dGDP  (cytosol)
   MetaNetX MNXR102044

40. ATP:(d)GMP phosphotransferase, EC 2.7.4.12, 2.7.4.13, 2.7.4.9
   H+ + ATP + dGMP ⇌ ADP + dGDP  (cytosol)
   Genes: AP019716_1_131
   KEGG R02090; MetaNetX MNXR97320

41. NDPase, EC 3.6.1.6
   H2O + dGDP → Phosphate + 2 H+ + dGMP  (cytosol)
   MetaNetX MNXR101929

42. 2'-Deoxyuridine 5'-diphosphate:oxidized-thioredoxin 2'-oxidoreductase, EC 1.17.4.1
   UDP + trdrd → H2O + dUDP + trdox  (cytosol)
   Genes: AP019716_1_216 and AP019716_1_217
   KEGG R02018; MetaNetX MNXR104066

43. ITP phosphohydrolase, EC 3.6.1.15
   H2O + ITP → Phosphate + H+ + IDP  (cytosol)
   KEGG R00719; MetaNetX MNXR100892

44. ATP:IDP phosphotransferase, EC 2.7.4.6
   ATP + IDP ⇌ ADP + ITP  (cytosol)
   Genes: AP019716_1_193
   KEGG R00722; MetaNetX MNXR101941

45. IDP phosphohydrolase, EC 3.6.1.6
   H2O + IDP → Phosphate + 2 H+ + IMP  (cytosol)
   KEGG R00961; MetaNetX MNXR100807

46. ATP:dIDP phosphotransferase, EC 2.7.4.6
   ATP + dIDP ⇌ ADP + dITP  (cytosol)
   Genes: AP019716_1_193
   KEGG R03530; MetaNetX MNXR101934

47. nucleoside-triphosphatase (dITP), EC 3.6.1.15
   H2O + dITP → Phosphate + H+ + dIDP  (cytosol)

Genes: AP019716_1_1082, AP019716_1_420, AP019716_1_1766, AP019716_1_2068, AP019716_1_2132, AP019716_1_2152, AP019716_1_2362, AP019716_1_2780, AP019716_1_2975, AP019716_1_3200, AP019716_1_736, AP019717_1_501, AP019717_1_607, AP019717_1_76, AP019717_1_78, AP019716_1_193, AP019716_1_131, AP019716_1_412, AP019716_1_471, AP019716_1_3392, AP019716_1_216, AP019716_1_217, AP019716_1_1911

Subsystem: pyrimidine deoxyribonucleotides biosynthesis from CTP